Lipopolysaccharide biosynthesis in Mycobacterium triviale
Subsystem of 1798.4 (emmamglass/ProbioticsAndWomensHealth), a genome-scale metabolic model of Mycobacterium triviale. It holds 18 reactions and 9 genes.
The model file names no subsystems; reactions are grouped by the subsystem or pathway that their identifiers have in BiGG, VMH, KEGG or MetaCyc, so a group may be only a fragment of its pathway.
Identifiers like nfa:NFA_23940 are KEGG genes, often of other species, which seem to stand in for this genome's matching genes.

1. D-Glycero-Alpha-D-Manno-Heptose 1,7-Bisphosphate 7-Phosphohydrolase, EC 3.1.3.83
   (5R)-5-[(1R)-1-hydroxy-2-(phosphonatooxy)ethyl]-1-O-phosphonato-alpha-D-lyxopyranose + H2O <-> 1-O-phosphonato-D-glycero-alpha-D-manno-heptopyranose + Phosphate  (cytosol)
   Genes: nfa:NFA_23940

2. sedoheptulose 7-phosphate isomerase, EC 5.3.1.28
   Sedoheptulose7-phosphate <-> D-Glycero-D-manno-heptose7-phosphate  (cytosol)
   Genes: mnv:MNVI_32410

3. D-glycero-D-manno-heptose 7-phosphate kinase, EC 2.7.1.167
   ATP + D-Glycero-D-manno-heptose7-phosphate <-> ADP + H+ + D-Glycero-D-manno-heptose1-7-bisphosphate  (cytosol)
   Genes: mnv:MNVI_32420 or mpa:MAP_3252

4. D-Glycero-Beta-D-Manno-Heptose 1,7-Bisphosphate 7-Phosphohydrolase, EC 3.1.3.82
   D-Glycero-D-manno-heptose1-7-bisphosphate + H2O <-> D-Glycero-D-manno-heptose1-phosphate + Phosphate  (cytosol)
   Genes: nfa:NFA_23940

5. D-glycero-D-manno-hepose 1-phosphate adenyltransferase, EC 2.7.7.70
   ATP + D-Glycero-D-manno-heptose1-phosphate -> ADP-D-glycero-D-manno-heptose + PPi  (cytosol)
   Genes: mnv:MNVI_32420 or mpa:MAP_3252

6. ADP-D-glycero-D-manno-heptose 6-epimerase, EC 5.1.3.20
   ADP-D-glycero-D-manno-heptose <-> ADP-L-glycero-D-manno-heptose  (cytosol)

7. D-glycero-alpha-D-manno-heptose 7-phosphate aldose-ketose-isomerase, EC 5.3.1.28
   Sedoheptulose7-phosphate <-> (5R)-5-[(1R)-1-hydroxy-2-(phosphonatooxy)ethyl]-alpha-D-lyxopyranose  (cytosol)
   Genes: mnv:MNVI_32410

8. CTP:3-deoxy-D-manno-octulosonate cytidylyltransferase, EC 2.7.7.38
   KDO + CTP -> CMP-KDO + PPi + H+  (cytosol)
   Genes: sros:BBH56_03995

9. Cmp-3-Deoxy-D-Manno-Oct-2-Ulosonate:(Kdo)-Lipid Iva 3-Deoxy-D-Manno-Oct-2-Ulosonate Transferase, EC 2.4.99.13
   CMP-KDO + KDO-lipid IV(A) <-> kdo2-lipid iva + CMP + H+  (cytosol)
   Genes: hhl:Halha_2401

10. LAUROYLACYLTRAN-RXN, EC 2.3.1.-, 2.3.1.241
   kdo2-lipid iva + Dodecanoyl-ACP <-> Lauroyl-KDO2-lipid IV(A) + ACP  (cytosol)
   Genes: ssg:Selsp_1797

11. Endotoxin Synthesis (myristoyl transferase), EC 2.3.1.-
   kdo2-lipid a + ACP <-> Lauroyl-KDO2-lipid IV(A) + Myristoyl-ACP  (cytosol)

12. (3R)-3-Hydroxymyristoyl-[Acyl-Carrier Protein]:Udp-3-O-[(3R)-3-Hydroxymyristoyl]-Alpha-D-Glucosamine N-Acetyltransferase, EC 2.3.1.191
   UDP-2,3-bis(3-hydroxytetradecanoyl)glucosamine + ACP <-> UDP-3-O-(beta-hydroxymyristoyl)-D-glucosamine + HMA  (cytosol)

13. Udp-3-O-[(3R)-3-Hydroxymyristoyl]-N-Acetylglucosamine Amidohydrolase, EC 3.5.1.108
   UDP-3-O-(beta-hydroxymyristoyl)-N-acetylglucosamine + H2O <-> UDP-3-O-(beta-hydroxymyristoyl)-D-glucosamine + Acetate  (cytosol)

14. (R)-3-Hydroxytetradecanoly-[Acyl-Carrier-Protein]:Udp-N-Acetyl-Glucosamine 3-O-(3-Hydroxytetradecanoyl)Transferase, EC 2.3.1.129
   UDP-N-acetylglucosamine + H+ + HMA <-> UDP-3-O-(beta-hydroxymyristoyl)-N-acetylglucosamine + ACP  (cytosol)

15. Cmp-3-Deoxy-D-Manno-Oct-2-Ulosonate:Lipid Iva 3-Deoxy-D-Manno-Oct-2-Ulosonate Transferase, EC 2.4.99.12
   Lipid IV(A) + CMP-KDO <-> KDO-lipid IV(A) + CMP + H+  (cytosol)
   Genes: hhl:Halha_2401

16. Udp-2,3-Bis[(3R)-3-Hydroxymyristoyl]-Alpha-D-Glucosamine 2,3-Bis[(3R)-3-Hydroxymyristoyl]-Beta-D-Glucosaminyl 1-Phosphate Phosphohydrolase, EC 3.6.1.54
   UDP-2,3-bis(3-hydroxytetradecanoyl)glucosamine + H2O -> Lipid X + 2 H+ + UMP  (cytosol)

17. Udp-2,3-Bis(3-Hydroxytetradecanoyl)Glucosamine:2,3-Bis-(3-Hydroxytetradecanoyl)-Alpha-D-Glucosaminyl-1-Phosphate 2,3-Bis(3-Hydroxytetradecanoyl)-Glucosaminyltransferase, EC 2.4.1.182
   UDP-2,3-bis(3-hydroxytetradecanoyl)glucosamine + Lipid X <-> Lipid A disaccharide + UDP  (cytosol)
   Genes: bacc:BRDCF_p905

18. Lipid-A 4'-Kinase, EC 2.7.1.130
   ATP + Lipid A disaccharide <-> ADP + H+ + Lipid IV(A)  (cytosol)
   Genes: vei:Veis_4893

Genes: nfa:NFA_23940, hhl:Halha_2401, mnv:MNVI_32410, sros:BBH56_03995, bacc:BRDCF_p905, mnv:MNVI_32420, mpa:MAP_3252, ssg:Selsp_1797, vei:Veis_4893